Transport in Vibrio campbellii ATCC BAA 1116 ATCC BAA 1116 BB120
Subsystem of EMBL GEMs Vibrio campbellii ATCC BAA 1116 ATCC BAA 1116 BB120, a genome-scale metabolic model of Vibrio campbellii ATCC BAA 1116 ATCC BAA 1116 BB120. It holds 77 reactions and 100 genes.
The model file names no subsystems; reactions are grouped by the subsystem or pathway that their identifiers have in BiGG, VMH, KEGG or MetaCyc, so a group may be only a fragment of its pathway.

1. 2  hydroxymethyl phenol transport inout via proton symport (2HXMPt6)
   H+ [extracellular space] + 2 Hydroxymethyl phenol [extracellular space] <-> H+ [cytosol] + 2 Hydroxymethyl phenol [cytosol]

2. 2 Phosphoglycolate transport inout via proton symport (2PGLYCt6)
   H+ [extracellular space] + 2-Phosphoglycolate [extracellular space] <-> 2-Phosphoglycolate [cytosol] + H+ [cytosol]

3. N-Acetyl-D-glucosamine transport via PEP:Pyr PTS (ACGApts)
   Phosphoenolpyruvate [cytosol] + N-Acetyl-D-glucosamine [extracellular space] -> N-Acetyl-D-glucosamine 6-phosphate [cytosol] + Pyruvate [cytosol]
   Genes: WP_011999147.1 or (C1N50_RS02130 [WP_005432843_1] and WP_012127037.1 and WP_012127254.1) or (C1N50_RS12440 [WP_005436894_1] and ptsI [WP_010643347_1] and WP_012127254.1) or (crr [WP_005425608_1] and C1N50_RS12440 [WP_005436894_1] and ptsI [WP_010643347_1] and ptsG [WP_012128449_1])

4. Adenosine transport in via proton symport (ADNt2)
   Adenosine [extracellular space] + H+ [extracellular space] -> Adenosine [cytosol] + H+ [cytosol]
   Genes: C1N50_RS03525 [WP_012128806_1]

5. L-arabinose transport via proton symport (ARBt2r)
   L-Arabinose [extracellular space] + H+ [extracellular space] <-> L-Arabinose [cytosol] + H+ [cytosol]

6. L aspartate reversible transport via proton symport (ASPt2r)
   L-Aspartate [extracellular space] + H+ [extracellular space] <-> L-Aspartate [cytosol] + H+ [cytosol]
   Genes: WP_011999170.1

7. Cadminum transport out via antiport (CD2t4)
   Cadmium [cytosol] + H+ [extracellular space] + Potassium [extracellular space] -> H+ [cytosol] + Potassium [cytosol] + Cadmium [extracellular space]
   Genes: WP_012129856.1

8. Cellobiose transport via PEP:Pyr PTS (CELLBpts_1)
   Phosphoenolpyruvate [cytosol] + Cellobiose [extracellular space] -> Pyruvate [periplasm] + 6pgg c [cytosol]
   Genes: WP_012128957.1

9. Cobalt transport via ABC system (COabc)
   ATP [cytosol] + H2O [cytosol] + Co2+ [extracellular space] -> ADP [cytosol] + Co2+ [cytosol] + H+ [cytosol] + Phosphate [cytosol]
   Genes: WP_011999370.1 and WP_011999371.1

10. Cytosine transport in via proton symport (CSNt2)
   Cytosine [extracellular space] + H+ [extracellular space] -> Cytosine [cytosol] + H+ [cytosol]
   Genes: WP_011999543.1

11. Copper transport via ABC system (Cuabc), EC 3.6.3.4
   ATP [cytosol] + H2O [cytosol] + Cu2+ [extracellular space] -> ADP [cytosol] + Cu2+ [cytosol] + H+ [cytosol] + Phosphate [cytosol]

12. Cytidine transport in via proton symport (CYTDt2)
   Cytidine [extracellular space] + H+ [extracellular space] -> Cytidine [cytosol] + H+ [cytosol]
   Genes: C1N50_RS03525 [WP_012128806_1]

13. D-alanine transport via proton symport (DALAt2r)
   D-Alanine [extracellular space] + H+ [extracellular space] <-> D-Alanine [cytosol] + H+ [cytosol]
   Genes: WP_012127102.1 or WP_041853420.1

14. Iron (II) transport via ABC system (FE2abc)
   ATP [cytosol] + H2O [cytosol] + Fe2+ [extracellular space] -> ADP [cytosol] + Fe2+ [cytosol] + H+ [cytosol] + Phosphate [cytosol]
   Genes: WP_011999409.1 or WP_012127271.1

15. Iron (III) transport via ABC system (FE3abc), EC 3.6.3.30
   ATP [cytosol] + H2O [cytosol] + Fe3+ [extracellular space] -> ADP [cytosol] + Fe3+ [cytosol] + H+ [cytosol] + Phosphate [cytosol]
   Genes: WP_011999409.1

16. D-fructose transport via PEP:Pyr PTS (FRUpts)
   Phosphoenolpyruvate [cytosol] + D-Fructose [extracellular space] -> D-Fructose 1-phosphate [cytosol] + Pyruvate [cytosol]
   Genes: WP_011999436.1 or WP_011999439.1 or (WP_011999439.1 and WP_011999440.1) or (C1N50_RS02130 [WP_005432843_1] and WP_011999436.1 and WP_012127037.1) or (C1N50_RS12440 [WP_005436894_1] and ptsI [WP_010643347_1] and WP_012129498.1 and WP_012129500.1)

17. Fumarate reversible transport via symport (FUMt2r)
   Fumarate [extracellular space] + H+ [extracellular space] <-> Fumarate [cytosol] + H+ [cytosol]
   Genes: C1N50_RS13240 [WP_010648318_1]

18. D-gluconate transport via proton symport, reversible (GLCNt2r)
   D-Gluconate [extracellular space] + H+ [extracellular space] <-> D-Gluconate [cytosol] + H+ [cytosol]
   Genes: WP_011999069.1 or WP_012126707.1

19. D-glucose transport via PEP:Pyr PTS (GLCpts)
   Phosphoenolpyruvate [cytosol] + D-Glucose [extracellular space] -> D-Glucose 6-phosphate [cytosol] + Pyruvate [cytosol]
   Genes: (crr [WP_005425608_1] and C1N50_RS12440 [WP_005436894_1] and ptsI [WP_010643347_1] and WP_011999147.1) or (crr [WP_005425608_1] and C1N50_RS12440 [WP_005436894_1] and ptsI [WP_010643347_1] and ptsG [WP_012128449_1])

20. L-glutamate transport via ABC system (GLUabc), EC 3.6.3.21
   ATP [cytosol] + H2O [cytosol] + L-Glutamate [extracellular space] -> ADP [cytosol] + L-Glutamate [cytosol] + H+ [cytosol] + Phosphate [cytosol]
   Genes: WP_005429773.1 and mlaF [WP_005535411_1]

21. L glutamate transport via proton symport  reversible (GLUt2r)
   L-Glutamate [extracellular space] + H+ [extracellular space] <-> L-Glutamate [cytosol] + H+ [cytosol]
   Genes: WP_011999170.1 or WP_012128346.1 or WP_021018370.1

22. Na+/glutamate symport (GLUt4)
   L-Glutamate [extracellular space] + Sodium [extracellular space] -> L-Glutamate [cytosol] + Sodium [cytosol]
   Genes: WP_005428854.1 or WP_005528200.1 or WP_011999170.1 or WP_012128346.1

23. Glycerol 3 phosphate transport in via proton symport (GLY3Pt2)
   Glycerol 3-phosphate [extracellular space] + H+ [extracellular space] -> Glycerol 3-phosphate [cytosol] + H+ [cytosol]
   Genes: glpT [WP_005427324_1]

24. Glycine transport via ABC system (GLYabcpp)
   ATP [cytosol] + H2O [cytosol] + Glycine [periplasm] -> ADP [cytosol] + Glycine [cytosol] + H+ [cytosol] + Phosphate [cytosol]
   Genes: C1N50_RS08340 [WP_005430960_1] and C1N50_RS08350 [WP_005532389_1] and WP_012128033.1 and WP_041853185.1

25. Glycine betaine transport via proton symport, reversible (GLYBt2r)
   Glycine betaine [extracellular space] + H+ [extracellular space] <-> Glycine betaine [cytosol] + H+ [cytosol]
   Genes: WP_005433884.1 or WP_021017801.1

26. Sn-Glycerol 3-phosphate transport via ABC system (GLYC3Pabc), EC 3.6.3.20
   ATP [cytosol] + H2O [cytosol] + Glycerol 3-phosphate [extracellular space] -> ADP [cytosol] + Glycerol 3-phosphate [cytosol] + H+ [cytosol] + Phosphate [cytosol]
   Genes: WP_012129848.1 and ugpA [WP_012129849_1] and WP_012129850.1 and WP_012129851.1

27. Glycerol-3-phosphate : phosphate antiporter (GLYC3Pt6)
   Phosphate [cytosol] + Glycerol 3-phosphate [extracellular space] -> Glycerol 3-phosphate [cytosol] + Phosphate [extracellular space]
   Genes: glpT [WP_005427324_1]

28. Hexadecanoate transport via proton symport (HDCAt2)
   H+ [extracellular space] + Hexadecanoate (n-C16:0) [extracellular space] -> H+ [cytosol] + Hexadecanoate (n-C16:0) [cytosol]
   Genes: WP_012128619.1

29. Hexadecanoate transport via proton symport (HDCAt2pp)
   H+ [periplasm] + Hexadecanoate (n-C16:0) [periplasm] -> H+ [cytosol] + Hexadecanoate (n-C16:0) [cytosol]
   Genes: WP_012128619.1 or WP_012129400.1 or WP_021018098.1

30. Mercury transport (HGt)
   Hg2+ [extracellular space] <-> Hg2+ [cytosol]

31. Hydroquinone transport inout via proton symport (HQNt6)
   H+ [extracellular space] + Hydroquinone [extracellular space] <-> H+ [cytosol] + Hydroquinone [cytosol]

32. L isoleucine reversible transport via proton symport (ILEt2r)
   H+ [extracellular space] + L-Isoleucine [extracellular space] <-> H+ [cytosol] + L-Isoleucine [cytosol]
   Genes: WP_041853418.1

33. Inositol transport in via proton symport (INSTt2)
   H+ [extracellular space] + Myo-Inositol [extracellular space] <-> H+ [cytosol] + Myo-Inositol [cytosol]

34. Potassium transport via uniport (facilitated diffusion) (Kt1)
   Potassium [extracellular space] -> Potassium [cytosol]
   Genes: WP_012127455.1

35. Lactose transport via PEP:Pyr PTS (LACpts)
   Phosphoenolpyruvate [cytosol] + Lactose [extracellular space] -> Pyruvate [cytosol] + Lactose-6-phosphate [cytosol]

36. Lactose transport via ABC system (import) (LCTSabc)
   ATP [cytosol] + H2O [cytosol] + Lactose [extracellular space] -> ADP [cytosol] + H+ [cytosol] + Lactose [cytosol] + Phosphate [cytosol]

37. L leucine reversible transport via proton symport (LEUt2r)
   H+ [extracellular space] + L-Leucine [extracellular space] <-> H+ [cytosol] + L-Leucine [cytosol]
   Genes: WP_041853418.1

38. L-leucine transport in via sodium symport (LEUt4rpp)
   L-Leucine [periplasm] + Sodium [periplasm] <-> L-Leucine [cytosol] + Sodium [cytosol]
   Genes: WP_041853418.1

39. L lysine transport out via proton antiport reversible (LYSt3r)
   L-Lysine [cytosol] + H+ [extracellular space] -> H+ [cytosol] + L-Lysine [extracellular space]
   Genes: WP_012129754.1

40. Malate HNa lactate antiporter (MALt10)
   L-Lactate [cytosol] + Sodium [cytosol] + 2 H+ [extracellular space] + L-Malate [extracellular space] -> 2 H+ [cytosol] + L-Malate [cytosol] + L-Lactate [extracellular space] + Sodium [extracellular space]
   Genes: nhaC [WP_005439709_1]

41. L malate reversible transport via proton symport (MALt2r)
   H+ [extracellular space] + L-Malate [extracellular space] <-> H+ [cytosol] + L-Malate [cytosol]
   Genes: C1N50_RS13240 [WP_010648318_1]

42. Maltose transport via ABC system (MALTabc), EC 3.6.3.19
   ATP [cytosol] + H2O [cytosol] + Maltose [extracellular space] -> ADP [cytosol] + H+ [cytosol] + Maltose [cytosol] + Phosphate [cytosol]
   Genes: malG [WP_005432001_1] and WP_010645034.1 and WP_011999459.1 and WP_011999461.1 and WP_021018334.1

43. Maltohexaose transport via ABC system (MALTHXabc)
   ATP [cytosol] + H2O [cytosol] + Maltohexaose [extracellular space] -> ADP [cytosol] + H+ [cytosol] + Maltohexaose [cytosol] + Phosphate [cytosol]
   Genes: malG [WP_005432001_1] and WP_010645034.1 and WP_011999459.1 and WP_011999461.1 and WP_021018334.1

44. Maltotriose transport via ABC system (MALTTRabc), EC 3.6.3
   ATP [cytosol] + H2O [cytosol] + Maltotriose [extracellular space] -> ADP [cytosol] + H+ [cytosol] + Maltotriose [cytosol] + Phosphate [cytosol]
   Genes: malG [WP_005432001_1] and WP_010645034.1 and WP_011999459.1 and WP_011999461.1 and WP_021018334.1

45. D-mannose transport via PEP:Pyr PTS (MANpts)
   Phosphoenolpyruvate [cytosol] + D-Mannose [extracellular space] -> D-Mannose 6-phosphate [cytosol] + Pyruvate [cytosol]
   Genes: WP_011999436.1 or (C1N50_RS02130 [WP_005432843_1] and WP_011999436.1 and WP_012127037.1)

46. Mannotetraose transport via ABC transporter (MANTTRabc)
   ATP [cytosol] + H2O [cytosol] + Mannotetraose [extracellular space] -> ADP [cytosol] + H+ [cytosol] + Phosphate [cytosol] + Mannotetraose [cytosol]

47. L-methionine transport via ABC system (METabc)
   ATP [cytosol] + H2O [cytosol] + L-Methionine [extracellular space] -> ADP [cytosol] + H+ [cytosol] + L-Methionine [cytosol] + Phosphate [cytosol]
   Genes: C1N50_RS12975 [WP_005530685_1] and WP_005530689.1 and WP_012127178.1

48. Magnesium transport in/out via permease (no H+) (MGt5)
   Magnesium [extracellular space] -> Magnesium [cytosol]
   Genes: WP_012128980.1

49. Mannitol transport via PEP:Pyr PTS (MNLpts)
   Phosphoenolpyruvate [cytosol] + D-Mannitol [extracellular space] -> D-Mannitol 1-phosphate [cytosol] + Pyruvate [cytosol]
   Genes: C1N50_RS12440 [WP_005436894_1] and ptsI [WP_010643347_1] and WP_012126940.1

50. NADH: quinone oxidoreductas, NQR-type (NADHNQR)
   4 H+ [cytosol] + Sodium [cytosol] + Nicotinamide adenine dinucleotide - reduced [cytosol] + Ubiquinone-8 [cytosol] -> Nicotinamide adenine dinucleotide [cytosol] + Ubiquinol-8 [cytosol] + 3 H+ [periplasm] + Sodium [periplasm]
   Genes: WP_005427299.1 and nqrE [WP_005427385_1] and C1N50_RS04005 [WP_012128720_1] and WP_012128721.1 and WP_012128722.1 and WP_041853286.1

51. Sodium proton antiporter (H:NA is 2) (NAt3_2)
   Sodium [cytosol] + 2 H+ [extracellular space] -> 2 H+ [cytosol] + Sodium [extracellular space]
   Genes: WP_041853303.1

52. Ammonia ireversible transport (periplasm) (NH4tpp_1)
   H+ [periplasm] + Ammonium [periplasm] -> H+ [cytosol] + Ammonium [cytosol]
   Genes: WP_005439399.1

53. Nickel transport via ABC system (NIabc), EC 3.6.3.24
   ATP [cytosol] + H2O [cytosol] + Nickel [extracellular space] -> ADP [cytosol] + H+ [cytosol] + Nickel [cytosol] + Phosphate [cytosol]

54. Octadecanoate transport via proton symport (OCDCAt2)
   H+ [extracellular space] + Octadecanoate (n-C18:0) [extracellular space] -> H+ [cytosol] + Octadecanoate (n-C18:0) [cytosol]
   Genes: WP_012128619.1

55. Octadecanoate transport via proton symport (OCDCAt2pp)
   H+ [periplasm] + Octadecanoate (n-C18:0) [periplasm] -> H+ [cytosol] + Octadecanoate (n-C18:0) [cytosol]
   Genes: WP_041853294.1

56. Octadecenoate transport via proton symport (OCDCEAt2pp)
   H+ [periplasm] + Octadecenoate (n-C18:1) [periplasm] -> H+ [cytosol] + Octadecenoate (n-C18:1) [cytosol]
   Genes: WP_041853294.1

57. Phosphate transport via ABC system (PIabc), EC 3.6.3.27
   ATP [cytosol] + H2O [cytosol] + Phosphate [extracellular space] -> ADP [cytosol] + H+ [cytosol] + 2 Phosphate [cytosol]
   Genes: WP_011999396.1 or (pstA [WP_005441059_1] and C1N50_RS17775 [WP_011999394_1] and WP_011999396.1 and WP_041853559.1)

58. Phosphate transport in/out via three Na+ symporter (PIt7)
   3 Sodium [extracellular space] + Phosphate [extracellular space] -> 3 Sodium [cytosol] + Phosphate [cytosol]
   Genes: WP_021017896.1

59. Putrescine transport via ABC system (PTRCabc), EC 3.6.3.31
   ATP [cytosol] + H2O [cytosol] + Putrescine [extracellular space] -> ADP [cytosol] + H+ [cytosol] + Phosphate [cytosol] + Putrescine [cytosol]
   Genes: WP_010447924.1 and WP_012127973.1 and WP_012127975.1 and WP_048814308.1

60. D-ribose transport via ABC system (RIBabc), EC 3.6.3.17
   ATP [cytosol] + H2O [cytosol] + D-Ribose [extracellular space] -> ADP [cytosol] + H+ [cytosol] + Phosphate [cytosol] + D-Ribose [cytosol]
   Genes: rbsC [WP_005431792_1] and WP_012129638.1 and WP_012129639.1 and WP_012129640.1

61. Ferredoxin:NAD oxidoreductase ( 2 protons traslocation) (RNF)
   3 H+ [cytosol] + Nicotinamide adenine dinucleotide [cytosol] + Ferredoxin (reduced form 4:2) [cytosol] -> Nicotinamide adenine dinucleotide - reduced [cytosol] + 2 H+ [extracellular space] + Ferredoxin (oxidized form 4:2) [cytosol]
   Genes: rsxD [WP_005425207_1] and WP_012128496.1 and WP_012128497.1 and WP_012128498.1 and WP_012128500.1 and WP_012128501.1

62. L serine reversible transport via proton symport (SERt2r)
   H+ [extracellular space] + L-Serine [extracellular space] <-> H+ [cytosol] + L-Serine [cytosol]
   Genes: WP_012129212.1

63. Sulfate transport in via proton symport (SO4t2)
   H+ [extracellular space] + Sulfate [extracellular space] -> H+ [cytosol] + Sulfate [cytosol]
   Genes: WP_012128274.1

64. Spermidine transport via ABC system (SPMDabc), EC 3.6.3.31
   ATP [cytosol] + H2O [cytosol] + Spermidine [extracellular space] -> ADP [cytosol] + H+ [cytosol] + Phosphate [cytosol] + Spermidine [cytosol]
   Genes: WP_010447924.1 and WP_012127973.1 and WP_012127975.1 and WP_048814308.1

65. Sulfur diffusion (St)
   Sulfur [extracellular space] <-> Sulfur [cytosol]
   Genes: none (spontaneous)

66. Succinate efflux via proton symport (SUCCt2b)
   H+ [cytosol] + Succinate [cytosol] -> H+ [extracellular space] + Succinate [extracellular space]
   Genes: dcuC [WP_012129600_1]

67. Thiamine transport via ABC system (THMabc)
   ATP [cytosol] + H2O [cytosol] + Thiamin [extracellular space] -> ADP [cytosol] + H+ [cytosol] + Phosphate [cytosol] + Thiamin [cytosol]
   Genes: WP_012126904.1 and WP_012126906.1 and WP_080514106.1

68. Thymidine transport in via proton symport (THMDt2)
   H+ [extracellular space] + Thymidine [extracellular space] -> H+ [cytosol] + Thymidine [cytosol]
   Genes: C1N50_RS03525 [WP_012128806_1]

69. Trehalose transport via PEP:Pyr PTS (TREpts), EC 2.7.1.69
   Phosphoenolpyruvate [cytosol] + Trehalose [extracellular space] -> Pyruvate [cytosol] + Alpha,alpha'-Trehalose 6-phosphate [cytosol]
   Genes: crr [WP_005425608_1] and C1N50_RS12440 [WP_005436894_1] and ptsI [WP_010643347_1] and WP_012127180.1

70. Tetradecanoate transport via proton symport (TTDCAt2)
   H+ [extracellular space] + Tetradecanoate (n-C14:0) [extracellular space] -> H+ [cytosol] + Tetradecanoate (n-C14:0) [cytosol]
   Genes: WP_012128619.1

71. L tyrosine reversible transport via proton symport (TYRt2r)
   H+ [extracellular space] + L-Tyrosine [extracellular space] <-> H+ [cytosol] + L-Tyrosine [cytosol]
   Genes: WP_021017694.1

72. Uracil transport in via proton symport (URAt2)
   H+ [extracellular space] + Uracil [extracellular space] -> H+ [cytosol] + Uracil [cytosol]
   Genes: WP_012128667.1

73. L valine reversible transport via proton symport (VALt2r)
   H+ [extracellular space] + L-Valine [extracellular space] <-> H+ [cytosol] + L-Valine [cytosol]
   Genes: WP_041853418.1

74. Xanthine transport in via proton symport (XANt2)
   H+ [extracellular space] + Xanthine [extracellular space] -> H+ [cytosol] + Xanthine [cytosol]
   Genes: WP_012126791.1

75. Zinc transport out via antiport (ZN2t4)
   Zinc [cytosol] + H+ [extracellular space] + Potassium [extracellular space] -> H+ [cytosol] + Potassium [cytosol] + Zinc [extracellular space]
   Genes: WP_012129856.1

76. Formate transport in via proton symport (FORt2)
   Formate [extracellular space] + H+ [extracellular space] -> Formate [cytosol] + H+ [cytosol]
   Genes: WP_012127639.1

77. Formate transport via diffusion (FORti)
   Formate [cytosol] -> Formate [extracellular space]
   Genes: WP_012127639.1